Vitamin B6 metabolism in Bacillus atrophaeus 1013 2
Subsystem of AGORA2 Bacillus atrophaeus 1013 2, a genome-scale metabolic model of Bacillus atrophaeus 1013 2, version 2.01. It holds 8 reactions and 13 genes.

1. Erythrose 4-phosphate dehydrogenase, EC 1.2.1.72
   D-Erythrose 4-phosphate + H2O + NAD+ <-> 4-Phospho-D-erythronate + 2 H+ + NADH  (cytosol)
   Genes: 723889.3.3327.peg
   MetaNetX MNXR1822

2. Erythronate 4-phosphate (4per) dehydrogenase, EC 1.1.1.290
   4-Phospho-D-erythronate + NAD+ <-> H+ + NADH + 2-Oxo-3-hydroxy-4-phosphobutanoate  (cytosol)
   Genes: 723889.3.427_4.peg
   MetaNetX MNXR4160

3. O-Phospho-4-hydroxy-L-threonine:2-oxoglutarate aminotransferase, EC 2.6.1.52
   L-glutamate + 2-Oxo-3-hydroxy-4-phosphobutanoate <-> 2-Oxoglutarate + O-Phospho-4-hydroxy-L-threonine  (cytosol)
   Genes: 723889.3.884.peg
   MetaNetX MNXR32039

4. 4-Hydroxy-L-threonine synthase, EC 4.2.3.1
   H2O + O-Phospho-4-hydroxy-L-threonine -> 4-Hydroxy-L-threonine + phosphate  (cytosol)
   Genes: BATR132_RS19840 or thrC or BATR132_RS09885 or WP_003325983.1
   MetaNetX MNXR239

5. Pyridoxine biosynthesis glutamine amidotransferase, EC 2.4.2.-
   Glyceraldehyde 3-phosphate + L-glutamine + D-ribulose 5-phosphate(2-) -> L-glutamate + 3 H2O + H+ + phosphate + Pyridoxal 5-phosphate  (cytosol)
   Genes: BATR132_RS06495 or BATR132_RS06500
   MetaNetX MNXR79873

6. Pyridoxamine Kinase, EC 2.7.1.35
   ATP + Pyridoxamine -> ADP + H+ + Pyridoxamine 5-phosphate  (cytosol)
   Genes: BATR132_RS18805 or BATR132_RS09890 or WP_003327096.1
   Rhea 25107; KEGG R02493; MetaNetX MNXR103357

7. Pyridoxal Kinase, EC 2.7.1.35
   ATP + Pyridoxal -> ADP + H+ + Pyridoxal 5-phosphate  (cytosol)
   Genes: 723889.3.1156_12.peg
   Rhea 10227; KEGG R00174; MetaNetX MNXR103361

8. Pyridoxine Kinase, EC 2.7.1.35
   ATP + Pyridoxine -> ADP + H+ + Pyridoxine 5-phosphate  (cytosol)
   Genes: WP_003327096.1 or BATR132_RS09890 or BATR132_RS18805
   Rhea 25111; KEGG R01909; MetaNetX MNXR103362

Genes: BATR132_RS19840, thrC, BATR132_RS09885, WP_003325983.1, 723889.3.3327.peg, 723889.3.884.peg, 723889.3.427_4.peg, BATR132_RS06495, BATR132_RS06500, BATR132_RS18805, BATR132_RS09890, WP_003327096.1, 723889.3.1156_12.peg